Path2Models BMID000000141543: Ubiquinone and other terpenoid-quinone biosynthesis
Organism: Pelodictyon luteolum (strain DSM 273)
18 reactions and 17 genes.
The model assigns no subsystems; reactions are grouped by the KEGG pathway of their KEGG reaction, so a group may be only a fragment of its pathway. Arrows are two-way because the pipeline did not curate directions.

1. 4-(2-carboxyphenyl)-4-oxobutanoyl-CoA dehydratase (cyclizing), EC 4.1.3.36
   H2O + 1,4-dihydroxy-2-naphthoyl-CoA(4-) <-> H(+) + 4-(2'-carboxyphenyl)-4-oxobutyryl-CoA  (intracellular)
   Genes: Plut_0328 or MetaCyc_GHDM_338_MONOMER

2. O-Succinylbenzoate:CoA ligase (AMP-forming), EC 6.2.1.26
   diphosphate(3-) + AMP + 4-(2'-carboxyphenyl)-4-oxobutyryl-CoA <-> CoA + 2-succinatobenzoate + ATP  (intracellular)
   Genes: Plut_0326 or MetaCyc_GHDM_336_MONOMER or MetaCyc_GHDM_337_MONOMER

3. (1R,6R)-6-hydroxy-2-succinylcyclohexa-2,4-diene-1-carboxylate hydrolyase (2-succinylbenzoate-forming), EC 4.2.1.113
   2-succinatobenzoate + H2O <-> (1R,6R)-2-(3-carboxylatopropanoyl)-6-hydroxycyclohexa-2,4-diene-1-carboxylate  (intracellular)
   Genes: Plut_0327 or MetaCyc_GHDM_337_MONOMER

4. 2-succinyl-6-hydroxy-2,4-cyclohexadiene-1-carboxylate synthase, EC 4.2.99.20
   (1R,6R)-2-(3-carboxylatopropanoyl)-6-hydroxycyclohexa-2,4-diene-1-carboxylate + pyruvate <-> 2-succinyl-5-enolpyruvyl-6-hydroxy-3-cyclohexene-1-carboxylate  (intracellular)
   Genes: Plut_0329 or MetaCyc_GHDM_339_MONOMER

5. 2-succinyl-5-enolpyruvyl-6-hydroxy-3-cyclohexene-1-carboxylate synthase, EC 2.2.1.9
   H(+) + 2-oxoglutarate + isochorismate(2-) <-> CO(2) + 2-succinyl-5-enolpyruvyl-6-hydroxy-3-cyclohexene-1-carboxylate  (intracellular)
   Genes: Plut_0331 or MetaCyc_GHDM_341_MONOMER

6. all-trans-polyprenyl diphosphate:1,4-dihydroxy-2-naphthoate polyprenyltransferase, EC 2.5.1.74
   1,4-dihydroxy-2-naphthoate + all-trans-Octaprenyl diphosphate <-> diphosphate(3-) + CO(2) + 2-Demethylmenaquinone  (intracellular)
   Genes: Plut_1515

7. S-adenosyl-L-methione:demethylmenaquinone methyltransferase, EC 2.1.1.163
   H(+) + S-adenosyl-L-homocysteine + Menaquinone <-> S-adenosyl-L-methionine + 2-Demethylmenaquinone  (intracellular)
   Genes: Plut_1697

8. R06859, EC 2.1.1.163
   H(+) + Phylloquinone + S-adenosyl-L-homocysteine <-> S-adenosyl-L-methionine + demethylphylloquinone  (intracellular)
   Genes: Plut_1697

9. R06858, EC 2.5.1.-
   1,4-dihydroxy-2-naphthoate + Phytyl diphosphate <-> diphosphate(3-) + CO(2) + demethylphylloquinone  (intracellular)
   Genes: Plut_1515

10. 3-octaprenyl-4-hydroxybenzoate carboxy-lyase, EC 4.1.1.-
   H(+) + 4-hydroxy-3-octaprenylbenzoate <-> CO(2) + 2-octaprenylphenol  (intracellular)

11. R04987, EC 1.14.13.-
   3-(all-trans-octaprenyl)benzene-1,2-diol + H2O + NADP(+) <-> H(+) + 2-octaprenylphenol + dioxygen + NADPH  (intracellular)
   Genes: MetaCyc_GHDM_823_MONOMER

12. all-trans-octaprenyl-diphosphate:4-hydroxybenzoate 3-octaprenyltransferase, EC 2.5.1.-, 2.5.1.39
   4-hydroxybenzoate + all-trans-Octaprenyl diphosphate <-> diphosphate(3-) + 4-hydroxy-3-octaprenylbenzoate  (intracellular)

13. R08774, EC 2.1.1.201
   S-adenosyl-L-homocysteine + 2-Polyprenyl-3-methyl-6-methoxy-1,4-benzoquinone <-> S-adenosyl-L-methionine + 2-Polyprenyl-6-methoxy-1,4-benzoquinone  (intracellular)
   Genes: Plut_1697

14. methyltransferase, EC 2.1.1.163, 2.1.1.201
   H(+) + S-adenosyl-L-homocysteine + 2-Octaprenyl-3-methyl-6-methoxy-1,4-benzoquinone <-> S-adenosyl-L-methionine + 6-methoxy-2-octaprenyl-1,4-benzoquinone  (intracellular)
   Genes: Plut_1697

15. S-adenosyl-L-methionine:3-(all-trans-octaprenyl)benzene-1,2-diol 2-O-methyltransferase, EC 2.1.1.222, 2.1.1.64
   H(+) + 2-methoxy-6-(all-trans-octaprenyl)phenol + S-adenosyl-L-homocysteine <-> S-adenosyl-L-methionine + 3-(all-trans-octaprenyl)benzene-1,2-diol  (intracellular)

16. chorismate hydroxymutase, EC 5.4.4.2, 5.4.99.6
   chorismate(2-) <-> isochorismate(2-)  (intracellular)
   Genes: Plut_0332 or MetaCyc_GHDM_342_MONOMER

17. L-tyrosine:2-oxoglutarate aminotransferase, EC 2.6.1.1, 2.6.1.5, 2.6.1.57, 2.6.1.9
   2-oxoglutarate + L-tyrosine zwitterion <-> 3-(4-hydroxyphenyl)pyruvate + L-glutamate  (intracellular)
   Genes: Plut_1189 or Plut_1206

18. 1,4-dihydroxy-2-naphthoyl-CoA hydrolase, EC 3.1.2.28
   H2O + 1,4-dihydroxy-2-naphthoyl-CoA(4-) <-> H(+) + CoA + 1,4-dihydroxy-2-naphthoate  (intracellular)

Genes: Plut_0329, MetaCyc_GHDM_339_MONOMER, Plut_0328, MetaCyc_GHDM_338_MONOMER, Plut_0326, MetaCyc_GHDM_336_MONOMER, MetaCyc_GHDM_337_MONOMER, Plut_0327, Plut_0331, MetaCyc_GHDM_341_MONOMER, Plut_0332, MetaCyc_GHDM_342_MONOMER, Plut_1697, Plut_1515, Plut_1189, Plut_1206, MetaCyc_GHDM_823_MONOMER